Organism: Bos taurus
Category: Metabolite Pathway / Metabolic
Propagated by homology from SMP0034518

Summary:
A triglyceride (TG, triacylglycerol, TAG, or triacylglyceride) is an ester derived from glycerol and three fatty acids. Triglycerides are the main constituents of body fat in humans and other animals, as well as vegetable fat. They are also present in the blood to enable the bidirectional transference of adipose fat and blood glucose from the liver, and are a major component of human skin oils. (Wikipedia) De novo biosynthesis of triglycerides is also known as the phosphatidic acid pathway, and it is mainly associated with the liver and adipose tissue. All membrane-localized enzymes are coloured dark green in the image. First, dihydroxyacetone phosphate (or glycerone phosphate) from glycolysis is used by the cytosolic enzyme glycerol-3-phosphate dehydrogenase [NAD(+)] to synthesize sn-glycerol 3-phosphate. Second, the mitochondrial outer membrane enzyme glycerol-3-phosphate acyltransferase esterifies an acyl-group to the sn-1 position of sn-glycerol 3-phosphate to form 1-acyl-sn-glycerol 3-phosphate (lysophosphatidic acid or LPA). The next three steps are localized to the endoplasmic reticulum membrane. The enzyme 1-acyl-sn-glycerol-3-phosphate acyltransferase converts LPA into phosphatidic acid (1,2-diacyl-sn-glycerol 3-phosphate) by esterifying an acyl-group to the sn-2 position of the glycerol backbone. Next, magnesium-dependent phosphatidate phosphatase catalyzes the conversion of phosphatidic acid into diacylglycerol. Last, the enzyme diacylglycerol O-acyltransferase synthesizes triacylglycerol from diacylglycerol and a fatty acyl-CoA.

Reactions among these elements:
1. Dihydroxyacetone phosphate + NADH => Glycerol 3-phosphate + NAD; catalysed by Glycerol-3-phosphate dehydrogenase [NAD(+)], cytoplasmic (GPD1)
2. Eicosadienoyl-CoA + Glycerol 3-phosphate => Coenzyme A + LysoPA(20:2(11Z,14Z)/0:0); catalysed by Glycerol-3-phosphate acyltransferase (GNPAT)
3. LysoPA(20:2(11Z,14Z)/0:0) + Tetradecanoyl-CoA  => Coenzyme A + PA(20:2(11Z,14Z)/14:0); catalysed by 1-Acyl-sn-glycerol-3-phosphate acyltransferase
4. PA(20:2(11Z,14Z)/14:0) + Water => DG(20:2(11Z,14Z)/14:0/0:0) + Phosphate; catalysed by Phosphatidate phosphatase
5. DG(20:2(11Z,14Z)/14:0/0:0) + Clupanodonoyl-CoA => TG(20:2(11Z,14Z)/14:0/22:5(7Z,10Z,13Z,16Z,19Z)) + Coenzyme A; catalysed by Diacylglycerol O-acyltransferase

Proteins:
Glycerol-3-phosphate dehydrogenase [NAD(+)], cytoplasmic (GPD1, Q5EA88)

Metabolites:
Clupanodonoyl-CoA; Coenzyme A; DG(20:2(11Z,14Z)/14:0/0:0); Dihydroxyacetone phosphate; Eicosadienoyl-CoA; Glycerol 3-phosphate; Hydrogen Ion; LysoPA(20:2(11Z,14Z)/0:0); NAD; NADH; PA(20:2(11Z,14Z)/14:0); Phosphate; Tetradecanoyl-CoA ; TG(20:2(11Z,14Z)/14:0/22:5(7Z,10Z,13Z,16Z,19Z)); Water

References:
PMID 16305752, PMID 16276094, PMID 11860120, PMID 19393038, PMID 11827942, PMID 12077321

Pathway: De Novo Triacylglycerol Biosynthesis TG(20:2(11Z,14Z)/14:0/22:5(7Z,10Z,13Z,16Z,19Z)) (SMP0160168, PW161837)